Fatty Acid Metabolism in an organism that the file does not name
Subsystem of Published model iAI549, a genome-scale metabolic model of an organism that the file does not name. It holds 1 reaction and 1 gene.
The model file names no subsystems; reactions are grouped by the subsystem or pathway that their identifiers have in BiGG, VMH, KEGG or MetaCyc, so a group may be only a fragment of its pathway.

1. fatty acyl ACP hydrolase, EC 3.1.2.14
   H2O + Octadecanoyl ACP n C180ACP <-> acyl carrier protein + H + octadecanoate n C180  (cytosol)
   Genes: 339